ecoli1 (iGEM-IISERP/Dry-Lab-2021): Glycerophospholipid Metabolism (part 2 of 2)
Organism: Escherichia coli str. K-12 substr. MG1655
246 reactions and 24 genes.

123. Lysophospholipase L2 (2-acylglycerophosphoglycerol, n-C18:0) (LPLIPAL2G180)
   2-Acyl-sn-glycero-3-phosphoglycerol (n-C18:0) + H2O => Glycerophosphoglycerol + H+ + Octadecanoate (n-C18:0)  (cytosol)
   Genes: pldB

124. Lysophospholipase L2 (2-acylglycerophosphoglycerol, n-C14:1) (LPLIPAL2G141)
   H2O + 2-Acyl-sn-glycero-3-phosphoglycerol (n-C14:1) => Glycerophosphoglycerol + H+ + Tetradecenoate (n-C14:1)  (cytosol)
   Genes: pldB

125. Phospholipase A1 (phosphatidylethanolamine, n-C12:0) (periplasm) (PLIPA1E120pp)
   H2O + Phosphatidylethanolamine (didodecanoyl, n-C12:0) => H+ + Dodecanoate (n-C12:0) + 2-Acyl-sn-glycero-3-phosphoethanolamine (n-C12:0)  (periplasm)
   Genes: pldA

126. Phospholipase A1 (phosphatidylethanolamine, n-C18:1) (periplasm) (PLIPA1E181pp)
   H2O + Phosphatidylethanolamine (dioctadec-11-enoyl, n-C18:1) => Octadecenoate (n-C18:1) + H+ + 2-Acyl-sn-glycero-3-phosphoethanolamine (n-C18:1)  (periplasm)
   Genes: pldA

127. Phosphatidylglycerol phosphate phosphatase (periplasm, n-C14:0) (PGPP140pp)
   H2O + Phosphatidylglycerophosphate (ditetradecanoyl, n-C14:0) => Phosphatidylglycerol (ditetradecanoyl, n-C14:0) + Phosphate  (periplasm)
   Genes: pgpA or pgpB

128. Phospholipase A1 (phosphatidylglycerol, n-C14:0) (periplasm) (PLIPA1G140pp)
   H2O + Phosphatidylglycerol (ditetradecanoyl, n-C14:0) => H+ + Tetradecanoate (n-C14:0) + 2-Acyl-sn-glycero-3-phosphoglycerol (n-C14:0)  (periplasm)
   Genes: pldA

129. Phospholipase A2 (phosphatidylglycerol, n-C14:0) (periplasm) (PLIPA2G140pp)
   H2O + Phosphatidylglycerol (ditetradecanoyl, n-C14:0) => H+ + Tetradecanoate (n-C14:0) + 1-Acyl-sn-glycero-3-phosphoglycerol (n-C14:0)  (periplasm)
   Genes: pldA

130. Lysophospholipase L1 (2-acylglycerophosphoglycerol, n-C14:0) (periplasm) (LPLIPAL1G140pp)
   H2O + 1-Acyl-sn-glycero-3-phosphoglycerol (n-C14:0) => H+ + Tetradecanoate (n-C14:0) + Glycerophosphoglycerol  (periplasm)
   Genes: tesA

131. Glycerophosphodiester phosphodiesterase (Glycerophosphoglycerol) (GPDDA4pp), EC 3.1.4.46
   H2O + Glycerophosphoglycerol => H+ + Glycerol + Glycerol 3-phosphate  (periplasm)
   Genes: glpQ

132. Cardiolipin synthase (periplasmic, n-C18:0) (CLPNS180pp)
   2 Phosphatidylglycerol (dioctadecanoyl, n-C18:0) <=> Glycerol + Cardiolipin (tetraoctadecanoyl, n-C18:0)  (periplasm)
   Genes: clsA or clsB

133. Cardiolipin hydrolase (periplasm, n-C18:0) (CLPNH180pp)
   H2O + Cardiolipin (tetraoctadecanoyl, n-C18:0) => H+ + Phosphatidylglycerol (dioctadecanoyl, n-C18:0) + 1,2-dioctadecanoyl-sn-glycerol 3-phosphate  (periplasm)

134. Phosphatidate phosphatase (periplasmic, n-C18:0) (PAPA180pp)
   H2O + 1,2-dioctadecanoyl-sn-glycerol 3-phosphate => 1,2-Diacyl-sn-glycerol (dioctadecanoyl, n-C18:0) + Phosphate  (periplasm)
   Genes: pgpB

135. Phospholipase A2 (phosphatidate, n-C18:0) (periplasm) (PLIPA2A180pp), EC 3.1.1.4
   H2O + 1,2-dioctadecanoyl-sn-glycerol 3-phosphate => 1-octadecanoyl-sn-glycerol 3-phosphate + H+ + Octadecanoate (n-C18:0)  (periplasm)
   Genes: pldA

136. Lysophospholipase L1 (2-acylglycerophosphotidate, n-C18:0) (periplasm) (LPLIPAL1A180pp), EC 3.1.1.5
   1-octadecanoyl-sn-glycerol 3-phosphate + H2O => H+ + Octadecanoate (n-C18:0) + Glycerol 3-phosphate  (periplasm)
   Genes: tesA

137. Phospholipase A1 (phosphatidate, n-C18:0) (periplasm) (PLIPA1A180pp), EC 3.1.1.32
   H2O + 1,2-dioctadecanoyl-sn-glycerol 3-phosphate => Octadecanoate (n-C18:0) + 2-octadecanoyl-sn-glycerol 3-phosphate  (periplasm)
   Genes: pldA

138. Phospholipase A1 (phosphatidylglycerol, n-C18:0) (periplasm) (PLIPA1G180pp)
   H2O + Phosphatidylglycerol (dioctadecanoyl, n-C18:0) => H+ + 2-Acyl-sn-glycero-3-phosphoglycerol (n-C18:0) + Octadecanoate (n-C18:0)  (periplasm)
   Genes: pldA

139. Phospholipase A2 (phosphatidylglycerol, n-C18:0) (periplasm) (PLIPA2G180pp)
   H2O + Phosphatidylglycerol (dioctadecanoyl, n-C18:0) => H+ + Octadecanoate (n-C18:0) + 1-Acyl-sn-glycero-3-phosphoglycerol (n-C18:0)  (periplasm)
   Genes: pldA

140. Lysophospholipase L1 (2-acylglycerophosphoglycerol, n-C18:0) (periplasm) (LPLIPAL1G180pp)
   H2O + 1-Acyl-sn-glycero-3-phosphoglycerol (n-C18:0) => H+ + Octadecanoate (n-C18:0) + Glycerophosphoglycerol  (periplasm)
   Genes: tesA

141. Cardiolipin synthase (periplasmic, n-C18:1) (CLPNS181pp)
   2 Phosphatidylglycerol (dioctadec-11-enoyl, n-C18:1) <=> Glycerol + Cardiolipin (tetraoctadec-11-enoyl, n-C18:1)  (periplasm)
   Genes: clsA or clsB

142. Cardiolipin hydrolase (periplasm, n-C18:1) (CLPNH181pp)
   H2O + Cardiolipin (tetraoctadec-11-enoyl, n-C18:1) => H+ + Phosphatidylglycerol (dioctadec-11-enoyl, n-C18:1) + 1,2-dioctadec-11-enoyl-sn-glycerol 3-phosphate  (periplasm)

143. Phospholipase A1 (phosphatidate, n-C18:1) (periplasm) (PLIPA1A181pp)
   H2O + 1,2-dioctadec-11-enoyl-sn-glycerol 3-phosphate => Octadecenoate (n-C18:1) + 2-octadec-11-enoyl-sn-glycerol 3-phosphate  (periplasm)
   Genes: pldA

144. Phospholipase A2 (phosphatidate, n-C18:1) (periplasm) (PLIPA2A181pp)
   H2O + 1,2-dioctadec-11-enoyl-sn-glycerol 3-phosphate => Octadecenoate (n-C18:1) + H+ + 1-octadec-11-enoyl-sn-glycerol 3-phosphate  (periplasm)
   Genes: pldA

145. Lysophospholipase L1 (2-acylglycerophosphotidate, n-C18:1) (periplasm) (LPLIPAL1A181pp)
   H2O + 1-octadec-11-enoyl-sn-glycerol 3-phosphate => Octadecenoate (n-C18:1) + H+ + Glycerol 3-phosphate  (periplasm)
   Genes: tesA

146. Phosphatidate phosphatase (periplasmic, n-C18:1) (PAPA181pp)
   H2O + 1,2-dioctadec-11-enoyl-sn-glycerol 3-phosphate => 1,2-Diacyl-sn-glycerol (dioctadec-11-enoyl, n-C18:1) + Phosphate  (periplasm)
   Genes: pgpB

147. Phospholipase A1 (phosphatidylglycerol, n-C18:1) (periplasm) (PLIPA1G181pp)
   H2O + Phosphatidylglycerol (dioctadec-11-enoyl, n-C18:1) => 2-Acyl-sn-glycero-3-phosphoglycerol (n-C18:1) + Octadecenoate (n-C18:1) + H+  (periplasm)
   Genes: pldA

148. Phospholipase A2 (phosphatidylglycerol, n-C18:1) (periplasm) (PLIPA2G181pp)
   H2O + Phosphatidylglycerol (dioctadec-11-enoyl, n-C18:1) => 1-Acyl-sn-glycero-3-phosphoglycerol (n-C18:1) + Octadecenoate (n-C18:1) + H+  (periplasm)
   Genes: pldA

149. Lysophospholipase L1 (2-acylglycerophosphoglycerol, n-C18:1) (periplasm) (LPLIPAL1G181pp)
   H2O + 1-Acyl-sn-glycero-3-phosphoglycerol (n-C18:1) => Octadecenoate (n-C18:1) + H+ + Glycerophosphoglycerol  (periplasm)
   Genes: tesA

150. Cardiolipin synthase (periplasmic, n-C12:0) (CLPNS120pp)
   2 Phosphatidylglycerol (didodecanoyl, n-C12:0) <=> Cardiolipin (tetradodecanoyl, n-C12:0) + Glycerol  (periplasm)
   Genes: clsB or clsA

151. Cardiolipin hydrolase (periplasm, n-C12:0) (CLPNH120pp)
   Cardiolipin (tetradodecanoyl, n-C12:0) + H2O => H+ + 1,2-didodecanoyl-sn-glycerol 3-phosphate + Phosphatidylglycerol (didodecanoyl, n-C12:0)  (periplasm)

152. Phosphatidate phosphatase (periplasmic, n-C12:0) (PAPA120pp)
   H2O + 1,2-didodecanoyl-sn-glycerol 3-phosphate => 1,2-Diacyl-sn-glycerol (didodecanoyl, n-C12:0) + Phosphate  (periplasm)
   Genes: pgpB

153. Phospholipase A2 (phosphatidate, n-C12:0) (periplasm) (PLIPA2A120pp), EC 3.1.1.4
   H2O + 1,2-didodecanoyl-sn-glycerol 3-phosphate => 1-dodecanoyl-sn-glycerol 3-phosphate + H+ + Dodecanoate (n-C12:0)  (periplasm)
   Genes: pldA

154. Lysophospholipase L1 (2-acylglycerophosphotidate, n-C12:0) (periplasm) (LPLIPAL1A120pp), EC 3.1.1.5
   1-dodecanoyl-sn-glycerol 3-phosphate + H2O => H+ + Dodecanoate (n-C12:0) + Glycerol 3-phosphate  (periplasm)
   Genes: tesA

155. Phospholipase A1 (phosphatidate, n-C12:0) (periplasm) (PLIPA1A120pp), EC 3.1.1.32
   H2O + 1,2-didodecanoyl-sn-glycerol 3-phosphate => Dodecanoate (n-C12:0) + 2-dodecanoyl-sn-glycerol 3-phosphate  (periplasm)
   Genes: pldA

156. Phospholipase A1 (phosphatidylglycerol, n-C12:0) (periplasm) (PLIPA1G120pp)
   H2O + Phosphatidylglycerol (didodecanoyl, n-C12:0) => H+ + 2-Acyl-sn-glycero-3-phosphoglycerol (n-C12:0) + Dodecanoate (n-C12:0)  (periplasm)
   Genes: pldA

157. Phospholipase A2 (phosphatidylglycerol, n-C12:0) (periplasm) (PLIPA2G120pp)
   H2O + Phosphatidylglycerol (didodecanoyl, n-C12:0) => H+ + Dodecanoate (n-C12:0) + 1-Acyl-sn-glycero-3-phosphoglycerol (n-C12:0)  (periplasm)
   Genes: pldA

158. Lysophospholipase L1 (2-acylglycerophosphoglycerol, n-C12:0) (periplasm) (LPLIPAL1G120pp)
   H2O + 1-Acyl-sn-glycero-3-phosphoglycerol (n-C12:0) => H+ + Glycerophosphoglycerol + Dodecanoate (n-C12:0)  (periplasm)
   Genes: tesA

159. Cardiolipin synthase (periplasmic, n-C16:0) (CLPNS160pp)
   2 Phosphatidylglycerol (dihexadecanoyl, n-C16:0) <=> Glycerol + Cardiolipin (tetrahexadecanoyl, n-C16:0)  (periplasm)
   Genes: clsB or clsA

160. Cardiolipin hydrolase (periplasm, n-C16:0) (CLPNH160pp)
   H2O + Cardiolipin (tetrahexadecanoyl, n-C16:0) => H+ + Phosphatidylglycerol (dihexadecanoyl, n-C16:0) + 1,2-dihexadecanoyl-sn-glycerol 3-phosphate  (periplasm)

161. Phosphatidate phosphatase (periplasmic, n-C16:0) (PAPA160pp), EC 3.1.3.4
   H2O + 1,2-dihexadecanoyl-sn-glycerol 3-phosphate => Phosphate + 1,2-Diacyl-sn-glycerol (dihexadecanoyl, n-C16:0)  (periplasm)
   Genes: pgpB

162. Phospholipase A2 (phosphatidate, n-C16:0) (periplasm) (PLIPA2A160pp), EC 3.1.1.4
   H2O + 1,2-dihexadecanoyl-sn-glycerol 3-phosphate => Hexadecanoate (n-C16:0) + H+ + 1-hexadecanoyl-sn-glycerol 3-phosphate  (periplasm)
   Genes: pldA

163. Lysophospholipase L1 (2-acylglycerophosphotidate, n-C16:0) (periplasm) (LPLIPAL1A160pp), EC 3.1.1.5
   H2O + 1-hexadecanoyl-sn-glycerol 3-phosphate => Hexadecanoate (n-C16:0) + H+ + Glycerol 3-phosphate  (periplasm)
   Genes: tesA

164. Phospholipase A1 (phosphatidate, n-C16:0) (periplasm) (PLIPA1A160pp), EC 3.1.1.32
   H2O + 1,2-dihexadecanoyl-sn-glycerol 3-phosphate => Hexadecanoate (n-C16:0) + 2-hexadecanoyl-sn-glycerol 3-phosphate  (periplasm)
   Genes: pldA

165. Phospholipase A2 (phosphatidylglycerol, n-C16:0) (periplasm) (PLIPA2G160pp)
   H2O + Phosphatidylglycerol (dihexadecanoyl, n-C16:0) => Hexadecanoate (n-C16:0) + H+ + 1-Acyl-sn-glycero-3-phosphoglycerol (n-C16:0)  (periplasm)
   Genes: pldA

166. Lysophospholipase L1 (2-acylglycerophosphoglycerol, n-C16:0) (periplasm) (LPLIPAL1G160pp)
   H2O + 1-Acyl-sn-glycero-3-phosphoglycerol (n-C16:0) => Hexadecanoate (n-C16:0) + H+ + Glycerophosphoglycerol  (periplasm)
   Genes: tesA

167. Phospholipase A1 (phosphatidylglycerol, n-C16:0) (periplasm) (PLIPA1G160pp)
   H2O + Phosphatidylglycerol (dihexadecanoyl, n-C16:0) => Hexadecanoate (n-C16:0) + H+ + 2-Acyl-sn-glycero-3-phosphoglycerol (n-C16:0)  (periplasm)
   Genes: pldA

168. Cardiolipin synthase (periplasmic, n-C16:1) (CLPNS161pp)
   2 Phosphatidylglycerol (dihexadec-9-enoyl, n-C16:1) <=> Cardiolipin (tetrahexadec-9-enoyl, n-C16:1) + Glycerol  (periplasm)
   Genes: clsA or clsB

169. Cardiolipin hydrolase (periplasm, n-C16:1) (CLPNH161pp)
   Cardiolipin (tetrahexadec-9-enoyl, n-C16:1) + H2O => H+ + 1,2-dihexadec-9-enoyl-sn-glycerol 3-phosphate + Phosphatidylglycerol (dihexadec-9-enoyl, n-C16:1)  (periplasm)

170. Phosphatidate phosphatase (periplasmic, n-C16:1) (PAPA161pp)
   H2O + 1,2-dihexadec-9-enoyl-sn-glycerol 3-phosphate => 1,2-Diacyl-sn-glycerol (dihexadec-9-enoyl, n-C16:1) + Phosphate  (periplasm)
   Genes: pgpB

171. Phospholipase A2 (phosphatidate, n-C16:1) (periplasm) (PLIPA2A161pp)
   H2O + 1,2-dihexadec-9-enoyl-sn-glycerol 3-phosphate => H+ + 1-hexadec-9-enoyl-sn-glycerol 3-phosphate + Hexadecenoate (n-C16:1)  (periplasm)
   Genes: pldA

172. Lysophospholipase L1 (2-acylglycerophosphotidate, n-C16:1) (periplasm) (LPLIPAL1A161pp)
   H2O + 1-hexadec-9-enoyl-sn-glycerol 3-phosphate => H+ + Glycerol 3-phosphate + Hexadecenoate (n-C16:1)  (periplasm)
   Genes: tesA

173. Phospholipase A1 (phosphatidate, n-C16:1) (periplasm) (PLIPA1A161pp)
   H2O + 1,2-dihexadec-9-enoyl-sn-glycerol 3-phosphate => 2-hexadec-9-enoyl-sn-glycerol 3-phosphate + Hexadecenoate (n-C16:1)  (periplasm)
   Genes: pldA

174. Phospholipase A1 (phosphatidylglycerol, n-C16:1) (periplasm) (PLIPA1G161pp)
   H2O + Phosphatidylglycerol (dihexadec-9-enoyl, n-C16:1) => H+ + Hexadecenoate (n-C16:1) + 2-Acyl-sn-glycero-3-phosphoglycerol (n-C16:1)  (periplasm)
   Genes: pldA

175. Phospholipase A2 (phosphatidylglycerol, n-C16:1) (periplasm) (PLIPA2G161pp)
   H2O + Phosphatidylglycerol (dihexadec-9-enoyl, n-C16:1) => H+ + 1-Acyl-sn-glycero-3-phosphoglycerol (n-C16:1) + Hexadecenoate (n-C16:1)  (periplasm)
   Genes: pldA

176. Lysophospholipase L1 (2-acylglycerophosphoglycerol, n-C16:1) (periplasm) (LPLIPAL1G161pp)
   H2O + 1-Acyl-sn-glycero-3-phosphoglycerol (n-C16:1) => H+ + Glycerophosphoglycerol + Hexadecenoate (n-C16:1)  (periplasm)
   Genes: tesA

177. Cardiolipin synthase (periplasmic, n-C14:0) (CLPNS140pp)
   2 Phosphatidylglycerol (ditetradecanoyl, n-C14:0) <=> Cardiolipin (tetratetradecanoyl, n-C14:0) + Glycerol  (periplasm)
   Genes: clsA or clsB

178. Cardiolipin hydrolase (periplasm, n-C14:0) (CLPNH140pp)
   H2O + Cardiolipin (tetratetradecanoyl, n-C14:0) => H+ + Phosphatidylglycerol (ditetradecanoyl, n-C14:0) + 1,2-ditetradecanoyl-sn-glycerol 3-phosphate  (periplasm)

179. Phosphatidate phosphatase (periplasmic, n-C14:0) (PAPA140pp)
   H2O + 1,2-ditetradecanoyl-sn-glycerol 3-phosphate => 1,2-Diacyl-sn-glycerol (ditetradecanoyl, n-C14:0) + Phosphate  (periplasm)
   Genes: pgpB

180. Phospholipase A2 (phosphatidate, n-C14:0) (periplasm) (PLIPA2A140pp), EC 3.1.1.4
   H2O + 1,2-ditetradecanoyl-sn-glycerol 3-phosphate => H+ + Tetradecanoate (n-C14:0) + 1-tetradecanoyl-sn-glycerol 3-phosphate  (periplasm)
   Genes: pldA

181. Lysophospholipase L1 (2-acylglycerophosphotidate, n-C14:0) (periplasm) (LPLIPAL1A140pp), EC 3.1.1.5
   H2O + 1-tetradecanoyl-sn-glycerol 3-phosphate => H+ + Tetradecanoate (n-C14:0) + Glycerol 3-phosphate  (periplasm)
   Genes: tesA

182. Phospholipase A1 (phosphatidate, n-C14:0) (periplasm) (PLIPA1A140pp), EC 3.1.1.32
   H2O + 1,2-ditetradecanoyl-sn-glycerol 3-phosphate => 2-tetradecanoyl-sn-glycerol 3-phosphate + Tetradecanoate (n-C14:0)  (periplasm)
   Genes: pldA

183. Cardiolipin synthase (periplasmic, n-C14:1) (CLPNS141pp)
   2 Phosphatidylglycerol (ditetradec-7-enoyl, n-C14:1) <=> Cardiolipin (tetratetradec-7-enoyl, n-C14:1) + Glycerol  (periplasm)
   Genes: clsA or clsB

184. Cardiolipin hydrolase (periplasm, n-C14:1) (CLPNH141pp)
   H2O + Cardiolipin (tetratetradec-7-enoyl, n-C14:1) => H+ + Phosphatidylglycerol (ditetradec-7-enoyl, n-C14:1) + 1,2-ditetradec-7-enoyl-sn-glycerol 3-phosphate  (periplasm)

185. Phosphatidate phosphatase (periplasmic, n-C14:1) (PAPA141pp)
   H2O + 1,2-ditetradec-7-enoyl-sn-glycerol 3-phosphate => 1,2-Diacyl-sn-glycerol (ditetradec-7-enoyl, n-C14:1) + Phosphate  (periplasm)
   Genes: pgpB

186. Phospholipase A2 (phosphatidate, n-C14:1) (periplasm) (PLIPA2A141pp), EC 3.1.1.4
   H2O + 1,2-ditetradec-7-enoyl-sn-glycerol 3-phosphate => H+ + Tetradecenoate (n-C14:1) + 1-tetradec-7-enoyl-sn-glycerol 3-phosphate  (periplasm)
   Genes: pldA

187. Lysophospholipase L1 (2-acylglycerophosphotidate, n-C14:1) (periplasm) (LPLIPAL1A141pp), EC 3.1.1.5
   H2O + 1-tetradec-7-enoyl-sn-glycerol 3-phosphate => H+ + Tetradecenoate (n-C14:1) + Glycerol 3-phosphate  (periplasm)
   Genes: tesA

188. Phospholipase A1 (phosphatidate, n-C14:1) (periplasm) (PLIPA1A141pp), EC 3.1.1.32
   H2O + 1,2-ditetradec-7-enoyl-sn-glycerol 3-phosphate => 2-tetradec-7-enoyl-sn-glycerol 3-phosphate + Tetradecenoate (n-C14:1)  (periplasm)
   Genes: pldA

189. Phospholipase A1 (phosphatidylglycerol, n-C14:1) (periplasm) (PLIPA1G141pp)
   H2O + Phosphatidylglycerol (ditetradec-7-enoyl, n-C14:1) => H+ + Tetradecenoate (n-C14:1) + 2-Acyl-sn-glycero-3-phosphoglycerol (n-C14:1)  (periplasm)
   Genes: pldA

190. Phospholipase A2 (phosphatidylglycerol, n-C14:1) (periplasm) (PLIPA2G141pp)
   H2O + Phosphatidylglycerol (ditetradec-7-enoyl, n-C14:1) => H+ + Tetradecenoate (n-C14:1) + 1-Acyl-sn-glycero-3-phosphoglycerol (n-C14:1)  (periplasm)
   Genes: pldA

191. Lysophospholipase L1 (2-acylglycerophosphoglycerol, n-C14:1) (periplasm) (LPLIPAL1G141pp)
   H2O + 1-Acyl-sn-glycero-3-phosphoglycerol (n-C14:1) => H+ + Tetradecenoate (n-C14:1) + Glycerophosphoglycerol  (periplasm)
   Genes: tesA

192. Phosphatidylglycerol phosphate phosphatase (periplasm, n-C14:1) (PGPP141pp)
   H2O + Phosphatidylglycerophosphate (ditetradec-7-enoyl, n-C14:1) => Phosphatidylglycerol (ditetradec-7-enoyl, n-C14:1) + Phosphate  (periplasm)
   Genes: pgpA or pgpB

193. Phosphatidylglycerol phosphate phosphatase (periplasm, n-C16:0) (PGPP160pp), EC 3.1.3.27
   H2O + Phosphatidylglycerophosphate (dihexadecanoyl, n-C16:0) => Phosphatidylglycerol (dihexadecanoyl, n-C16:0) + Phosphate  (periplasm)
   Genes: pgpA or pgpB

194. Phosphatidylglycerol phosphate phosphatase (periplasm, n-C18:0) (PGPP180pp), EC 3.1.3.27
   H2O + Phosphatidylglycerophosphate (dioctadecanoyl, n-C18:0) => Phosphatidylglycerol (dioctadecanoyl, n-C18:0) + Phosphate  (periplasm)
   Genes: pgpA or pgpB

195. Phospholipase A1 (phosphatidylethanolamine, n-C18:0) (periplasm) (PLIPA1E180pp), EC 3.1.1.32
   H2O + Phosphatidylethanolamine (dioctadecanoyl, n-C18:0) => H+ + Octadecanoate (n-C18:0) + 2-Acyl-sn-glycero-3-phosphoethanolamine (n-C18:0)  (periplasm)
   Genes: pldA

196. Lysophospholipase L2 (2-acylglycerophosphotidate, n-C14:1) (LPLIPAL2A141), EC 3.1.1.5
   2-tetradec-7-enoyl-sn-glycerol 3-phosphate + H2O => 2 H+ + Glycerol 3-phosphate + Tetradecenoate (n-C14:1)  (cytosol)
   Genes: pldB

197. Glycerophosphodiester phosphodiesterase (Glycerophosphoserine) (GPDDA3), EC 3.1.4.46
   Glycerophosphoserine + H2O => H+ + Glycerol 3-phosphate + L-Serine  (cytosol)
   Genes: ugpQ

198. Aldose reductase (acetol) (ALR4x)
   H+ + NADH + Acetol cytosol => NAD+ + (R)-Propane-1,2-diol  (cytosol)
   Genes: gldA

199. Phospholipase A2 (phosphatidylethanolamine, n-C14:1) (periplasm) (PLIPA2E141pp)
   H2O + Phosphatidylethanolamine (ditetradec-7-enoyl, n-C14:1) => H+ + Tetradecenoate (n-C14:1) + 1-Acyl-sn-glycero-3-phosphoethanolamine (n-C14:1)  (periplasm)
   Genes: pldA

200. Lysophospholipase L1 (2-acylglycerophosphoethanolamine, n-C14:1) (periplasm) (LPLIPAL1E141pp)
   H2O + 1-Acyl-sn-glycero-3-phosphoethanolamine (n-C14:1) => H+ + Sn-Glycero-3-phosphoethanolamine + Tetradecenoate (n-C14:1)  (periplasm)
   Genes: tesA

201. Glycerophosphodiester phosphodiesterase (Glycerophosphoethanolamine) (GPDDA2pp), EC 3.1.4.2, 3.1.4.46
   H2O + Sn-Glycero-3-phosphoethanolamine => H+ + Glycerol 3-phosphate + Ethanolamine  (periplasm)
   Genes: glpQ

202. Phospholipase A2 (phosphatidylethanolamine, n-C18:1) (periplasm) (PLIPA2E181pp)
   H2O + Phosphatidylethanolamine (dioctadec-11-enoyl, n-C18:1) => Octadecenoate (n-C18:1) + 1-Acyl-sn-glycero-3-phosphoethanolamine (n-C18:1) + H+  (periplasm)
   Genes: pldA

203. Lysophospholipase L1 (2-acylglycerophosphoethanolamine, n-C18:1) (periplasm) (LPLIPAL1E181pp)
   H2O + 1-Acyl-sn-glycero-3-phosphoethanolamine (n-C18:1) => Octadecenoate (n-C18:1) + H+ + Sn-Glycero-3-phosphoethanolamine  (periplasm)
   Genes: tesA

204. Phospholipase A2 (phosphatidylethanolamine, n-C14:0) (periplasm) (PLIPA2E140pp)
   Phosphatidylethanolamine (ditetradecanoyl, n-C14:0) + H2O => H+ + Tetradecanoate (n-C14:0) + 1-Acyl-sn-glycero-3-phosphoethanolamine (n-C14:0)  (periplasm)
   Genes: pldA

205. Lysophospholipase L1 (2-acylglycerophosphoethanolamine, n-C14:0) (periplasm) (LPLIPAL1E140pp)
   H2O + 1-Acyl-sn-glycero-3-phosphoethanolamine (n-C14:0) => H+ + Sn-Glycero-3-phosphoethanolamine + Tetradecanoate (n-C14:0)  (periplasm)
   Genes: tesA

206. Phospholipase A2 (phosphatidylethanolamine, n-C16:0) (periplasm) (PLIPA2E160pp)
   H2O + Phosphatidylethanolamine (dihexadecanoyl, n-C16:0) => Hexadecanoate (n-C16:0) + H+ + 1-Acyl-sn-glycero-3-phosphoethanolamine (n-C16:0)  (periplasm)
   Genes: pldA

207. Lysophospholipase L1 (2-acylglycerophosphoethanolamine, n-C16:0) (periplasm) (LPLIPAL1E160pp)
   H2O + 1-Acyl-sn-glycero-3-phosphoethanolamine (n-C16:0) => Hexadecanoate (n-C16:0) + H+ + Sn-Glycero-3-phosphoethanolamine  (periplasm)
   Genes: tesA

208. Phosphatidylglycerol phosphate phosphatase (periplasm, n-C14:0) (PGPP120pp), EC 3.1.3.27
   H2O + Phosphatidylglycerophosphate (didodecanoyl, n-C12:0) => Phosphatidylglycerol (didodecanoyl, n-C12:0) + Phosphate  (periplasm)
   Genes: pgpA or pgpB

209. Phosphatidylglycerol phosphate phosphatase (periplasm, n-C18:1) (PGPP181pp), EC 3.1.3.27
   H2O + Phosphatidylglycerophosphate (dioctadec-11-enoyl, n-C18:1) => Phosphatidylglycerol (dioctadec-11-enoyl, n-C18:1) + Phosphate  (periplasm)
   Genes: pgpA or pgpB

210. Lysophospholipase L2 (2-acylglycerophosphoethanolamine, n-C16:0) (LPLIPAL2E160), EC 3.1.1.5
   2-Acyl-sn-glycero-3-phosphoethanolamine (n-C16:0) + H2O => H+ + Sn-Glycero-3-phosphoethanolamine + Hexadecanoate (n-C16:0)  (cytosol)
   Genes: pldB

211. 2-acyl-glycerophospho-ethanolamine acyltransferase (n-C16:0) (2AGPEAT160), EC 2.3.1.40
   ATP + 2-Acyl-sn-glycero-3-phosphoethanolamine (n-C16:0) + Hexadecanoate (n-C16:0) => Diphosphate + Phosphatidylethanolamine (dihexadecanoyl, n-C16:0) + AMP  (cytosol)
   Genes: aas

212. 2-acyl-glycerophospho-glycerol acyltransferase (n-C16:0) (2AGPGAT160)
   ATP + 2-Acyl-sn-glycero-3-phosphoglycerol (n-C16:0) + Hexadecanoate (n-C16:0) => Diphosphate + Phosphatidylglycerol (dihexadecanoyl, n-C16:0) + AMP  (cytosol)
   Genes: aas

213. Lysophospholipase L2 (2-acylglycerophosphoglycerol, n-C14:0) (LPLIPAL2G140)
   2-Acyl-sn-glycero-3-phosphoglycerol (n-C14:0) + H2O => Glycerophosphoglycerol + H+ + Tetradecanoate (n-C14:0)  (cytosol)
   Genes: pldB

214. Lysophospholipase L2 (2-acylglycerophosphoglycerol, n-C16:0) (LPLIPAL2G160)
   2-Acyl-sn-glycero-3-phosphoglycerol (n-C16:0) + H2O => Glycerophosphoglycerol + H+ + Hexadecanoate (n-C16:0)  (cytosol)
   Genes: pldB

215. Lysophospholipase L2 (2-acylglycerophosphoglycerol, n-C12:0) (LPLIPAL2G120)
   2-Acyl-sn-glycero-3-phosphoglycerol (n-C12:0) + H2O => Glycerophosphoglycerol + H+ + Dodecanoate (n-C12:0)  (cytosol)
   Genes: pldB

216. 2-acyl-glycerophospho-ethanolamine acyltransferase (n-C12:0) (2AGPEAT120)
   2-Acyl-sn-glycero-3-phosphoethanolamine (n-C12:0) + ATP + Dodecanoate (n-C12:0) => Phosphatidylethanolamine (didodecanoyl, n-C12:0) + Diphosphate + AMP  (cytosol)
   Genes: aas

217. 2-acyl-glycerophospho-glycerol acyltransferase (n-C12:0) (2AGPGAT120)
   2-Acyl-sn-glycero-3-phosphoglycerol (n-C12:0) + ATP + Dodecanoate (n-C12:0) => Phosphatidylglycerol (didodecanoyl, n-C12:0) + Diphosphate + AMP  (cytosol)
   Genes: aas

218. Phosphatidylglycerol phosphate phosphatase (periplasm, n-C16:1) (PGPP161pp), EC 3.1.3.27
   H2O + Phosphatidylglycerophosphate (dihexadec-9-enoyl, n-C16:1) => Phosphatidylglycerol (dihexadec-9-enoyl, n-C16:1) + Phosphate  (periplasm)
   Genes: pgpA or pgpB

219. Phospholipase A1 (phosphatidylethanolamine, n-C14:1) (periplasm) (PLIPA1E141pp)
   H2O + Phosphatidylethanolamine (ditetradec-7-enoyl, n-C14:1) => H+ + 2-Acyl-sn-glycero-3-phosphoethanolamine (n-C14:1) + Tetradecenoate (n-C14:1)  (periplasm)
   Genes: pldA

220. Lysophospholipase L2 (2-acylglycerophosphoethanolamine, n-C12:0) (LPLIPAL2E120)
   2-Acyl-sn-glycero-3-phosphoethanolamine (n-C12:0) + H2O => H+ + Sn-Glycero-3-phosphoethanolamine + Dodecanoate (n-C12:0)  (cytosol)
   Genes: pldB

221. Phospholipase A2 (phosphatidylethanolamine, n-C12:0) (periplasm) (PLIPA2E120pp)
   H2O + Phosphatidylethanolamine (didodecanoyl, n-C12:0) => H+ + 1-Acyl-sn-glycero-3-phosphoethanolamine (n-C12:0) + Dodecanoate (n-C12:0)  (periplasm)
   Genes: pldA

222. Lysophospholipase L1 (2-acylglycerophosphoethanolamine, n-C12:0) (periplasm) (LPLIPAL1E120pp)
   H2O + 1-Acyl-sn-glycero-3-phosphoethanolamine (n-C12:0) => H+ + Sn-Glycero-3-phosphoethanolamine + Dodecanoate (n-C12:0)  (periplasm)
   Genes: tesA

223. Lysophospholipase L2 (2-acylglycerophosphotidate, n-C12:0) (LPLIPAL2A120), EC 3.1.1.5
   2-dodecanoyl-sn-glycerol 3-phosphate + H2O => 2 H+ + Glycerol 3-phosphate + Dodecanoate (n-C12:0)  (cytosol)
   Genes: pldB

224. Phospholipase A2 (phosphatidylethanolamine, n-C16:1) (periplasm) (PLIPA2E161pp)
   H2O + Phosphatidylethanolamine (dihexadec-9enoyl, n-C16:1) => H+ + 1-Acyl-sn-glycero-3-phosphoethanolamine (n-C16:1) + Hexadecenoate (n-C16:1)  (periplasm)
   Genes: pldA

225. Lysophospholipase L1 (2-acylglycerophosphoethanolamine, n-C16:1) (periplasm) (LPLIPAL1E161pp)
   H2O + 1-Acyl-sn-glycero-3-phosphoethanolamine (n-C16:1) => H+ + Sn-Glycero-3-phosphoethanolamine + Hexadecenoate (n-C16:1)  (periplasm)
   Genes: tesA

226. Phospholipase A2 (phosphatidylethanolamine, n-C18:0) (periplasm) (PLIPA2E180pp)
   H2O + Phosphatidylethanolamine (dioctadecanoyl, n-C18:0) => H+ + Octadecanoate (n-C18:0) + 1-Acyl-sn-glycero-3-phosphoethanolamine (n-C18:0)  (periplasm)
   Genes: pldA

227. Lysophospholipase L1 (2-acylglycerophosphoethanolamine, n-C18:0) (periplasm) (LPLIPAL1E180pp)
   H2O + 1-Acyl-sn-glycero-3-phosphoethanolamine (n-C18:0) => H+ + Sn-Glycero-3-phosphoethanolamine + Octadecanoate (n-C18:0)  (periplasm)
   Genes: tesA

228. Lysophospholipase L2 (2-acylglycerophosphotidate, n-C14:0) (LPLIPAL2A140), EC 3.1.1.5
   2-tetradecanoyl-sn-glycerol 3-phosphate + H2O => 2 H+ + Glycerol 3-phosphate + Tetradecanoate (n-C14:0)  (cytosol)
   Genes: pldB

229. Lysophospholipase L2 (2-acylglycerophosphotidate, n-C16:0) (LPLIPAL2A160), EC 3.1.1.5
   2-hexadecanoyl-sn-glycerol 3-phosphate + H2O => 2 H+ + Glycerol 3-phosphate + Hexadecanoate (n-C16:0)  (cytosol)
   Genes: pldB

230. Lysophospholipase L2 (2-acylglycerophosphotidate, n-C16:1) (LPLIPAL2A161)
   H2O + 2-hexadec-9-enoyl-sn-glycerol 3-phosphate => 2 H+ + Hexadecenoate (n-C16:1) + Glycerol 3-phosphate  (cytosol)
   Genes: pldB

231. Lysophospholipase L2 (2-acylglycerophosphotidate, n-C18:0) (LPLIPAL2A180), EC 3.1.1.5
   2-octadecanoyl-sn-glycerol 3-phosphate + H2O => 2 H+ + Glycerol 3-phosphate + Octadecanoate (n-C18:0)  (cytosol)
   Genes: pldB

232. Lysophospholipase L2 (2-acylglycerophosphotidate, n-C18:1) (LPLIPAL2A181)
   2-octadec-11-enoyl-sn-glycerol 3-phosphate + H2O => 2 H+ + Glycerol 3-phosphate + Octadecenoate (n-C18:1)  (cytosol)
   Genes: pldB

233. Acyl-(acyl carrier protein):phosphate acyltransferase (C14:0) (ACPPAT140)
   H+ + Phosphate + Myristoyl-ACP (n-C14:0ACP) => Tetradecanoyl-phosphate (n-C14:0) + Acyl carrier protein  (cytosol)
   Genes: acpP and plsX

234. Acylphosphatase (C14:0) (APH140)
   Tetradecanoyl-phosphate (n-C14:0) + H2O => 2 H+ + Phosphate + Tetradecanoate (n-C14:0)  (cytosol)
   Genes: yccX

235. Acyl-(acyl carrier protein):phosphate acyltransferase (C14:1) (ACPPAT141)
   H+ + Cis-tetradec-7-enoyl-[acyl-carrier protein] (n-C14:1) + Phosphate => Tetradecanoyl-phosphate (n-C14:1) + Acyl carrier protein  (cytosol)
   Genes: acpP and plsX

236. Acylphosphatase (C14:1) (APH141)
   Tetradecanoyl-phosphate (n-C14:1) + H2O => 2 H+ + Phosphate + Tetradecenoate (n-C14:1)  (cytosol)
   Genes: yccX

237. Acyl-(acyl carrier protein):phosphate acyltransferase (C16:1) (ACPPAT161)
   H+ + Cis-hexadec-9-enoyl-[acyl-carrier protein] (n-C16:1) + Phosphate => Hexadecanoyl-phosphate (n-C16:1) + Acyl carrier protein  (cytosol)
   Genes: acpP and plsX

238. Acylphosphatase (C16:1) (APH161)
   Hexadecanoyl-phosphate (n-C16:1) + H2O => 2 H+ + Hexadecenoate (n-C16:1) + Phosphate  (cytosol)
   Genes: yccX

239. Acyl-(acyl carrier protein):phosphate acyltransferase (C18:0) (ACPPAT180)
   H+ + Phosphate + Octadecanoyl-ACP (n-C18:0ACP) => Octadecanoyl-phosphate (n-C18:0) + Acyl carrier protein  (cytosol)
   Genes: acpP and plsX

240. Acylphosphatase (C18:0) (APH180)
   H2O + Octadecanoyl-phosphate (n-C18:0) => 2 H+ + Octadecanoate (n-C18:0) + Phosphate  (cytosol)
   Genes: yccX

241. Acyl-(acyl carrier protein):phosphate acyltransferase (C12:0) (ACPPAT120)
   H+ + Phosphate + Dodecanoyl-ACP (n-C12:0ACP) => Dodecanoly-phosphate (n-C12:0) + Acyl carrier protein  (cytosol)
   Genes: acpP and plsX

242. Acylphosphatase (C12:0) (APH120)
   Dodecanoly-phosphate (n-C12:0) + H2O => 2 H+ + Phosphate + Dodecanoate (n-C12:0)  (cytosol)
   Genes: yccX

243. Acyl-(acyl carrier protein):phosphate acyltransferase (C16:0) (ACPPAT160)
   H+ + Phosphate + Palmitoyl-ACP (n-C16:0ACP) => Hexadecanoyl-phosphate (n-C16:0) + Acyl carrier protein  (cytosol)
   Genes: acpP and plsX

244. Acylphosphatase (C16:0) (APH160)
   Hexadecanoyl-phosphate (n-C16:0) + H2O => 2 H+ + Phosphate + Hexadecanoate (n-C16:0)  (cytosol)
   Genes: yccX

245. Acyl-(acyl carrier protein):phosphate acyltransferase (C18:1) (ACPPAT181)
   H+ + Phosphate + Cis-octadec-11-enoyl-[acyl-carrier protein] (n-C18:1) => Octadecanoyl-phosphate (n-C18:1) + Acyl carrier protein  (cytosol)
   Genes: acpP and plsX

246. Acylphosphatase (C18:1) (APH181)
   H2O + Octadecanoyl-phosphate (n-C18:1) => 2 H+ + Octadecenoate (n-C18:1) + Phosphate  (cytosol)
   Genes: yccX